AGORA2 Bifidobacterium longum infantis 157F NC: Fructose and mannose metabolism
Organism: Bifidobacterium longum infantis 157F NC
8 reactions and 4 genes.

- D-Fructose 1-phosphate <-> Dihydroxyacetone phosphate + D-Glyceraldehyde in the cytosol. D-Fructose 1-Phosphate D-Glyceraldehyde-3-Phosphate-Lyase (EC 4.1.2.13), encoded by 565040.3.peg.83.
- L-Fuculose 1-phosphate <-> Dihydroxyacetone phosphate + (S)-lactaldehyde in the cytosol. L-fuculose 1-phosphate aldolase (EC 4.1.2.17), no gene assigned.
- L-fucose <-> L-fuculose in the cytosol. L-fucose isomerase (EC 5.3.1.25), no gene assigned.
- ATP + L-fuculose -> ADP + L-Fuculose 1-phosphate + H+ in the cytosol. L-fuculokinase (EC 2.7.1.51), no gene assigned.
- H2O + mannotriose (beta-1,4) <-> D-Galactose + Melibiose in the cytosol. Alpha-galactosidase (EC 3.2.1.22), encoded by 565040.3.peg.1985.
- D-glucose <-> D-Fructose in the cytosol. xylose isomerase (EC 5.3.1.5), encoded by 565040.3.peg.1665.
- ATP + D-Fructose -> ADP + D-Fructose 6-phosphate + H+ in the cytosol. Hexokinase (D-Fructose:ATP) (EC 2.7.1.1, 2.7.1.4), no gene assigned.
- D-Fructose 6-phosphate + phosphate -> Acetyl phosphate + D-Erythrose 4-phosphate + H2O in the cytosol. D-Fructose-6-phosphate D-erythrose-4-phosphate-lyase (EC 4.1.2.22), encoded by 565040.3.peg.708.